Transport, chloroplast in an organism or community that the file does not name
Subsystem of Mergem of iYO844 translated to bigg (mergem v1.1.0) (felipeg210303/GEMcompare), a genome-scale metabolic model of an organism or community that the file does not name. It holds 3 reactions and 2 genes.
The model file names no subsystems; reactions are grouped by the subsystem or pathway that their identifiers have in BiGG, VMH, KEGG or MetaCyc, so a group may be only a fragment of its pathway.

1. L-aspartate transport in via proton symport (ASPNA1th)
   asp-L [extracellular] + h [extracellular] → asp-L [cytoplasm] + h [cytoplasm]

2. sodium transport out via ABC system (NA1ATPaseh), EC 3.6.3.15, 3.6.3.7
   atp [cytoplasm] + h2o [cytoplasm] + na1 [cytoplasm] → adp [cytoplasm] + h [cytoplasm] + na1 [extracellular] + pi [cytoplasm]
   Genes: BG11338 or BG11339

3. L-tyrosine transport in/out via proton symport (R_TYRth)
   h [extracellular] + tyr-L [extracellular] ⇌ h [cytoplasm] + tyr-L [cytoplasm]